Starch and sucrose metabolism in an organism or community that the file does not name
Subsystem of Recon2.2_FBC_trimmed_final (PhysiCelldFBA/dfba_sbml_models), a genome-scale metabolic model of an organism or community that the file does not name. It holds 7 reactions and 12 genes.
The model file names no subsystems; reactions are grouped by the subsystem or pathway that their identifiers have in BiGG, VMH, KEGG or MetaCyc, so a group may be only a fragment of its pathway.

reaction | equation | compartment | EC | gene rule | PMID
UDPglucose pyrophosphohydrolase | water + UDP-D-glucose(2-) → alpha-D-glucose 1-phosphate(2-) + 2 proton + UMP(2-) | cytoplasm | 3.6.1.45, 3.6.1.8, 3.6.1.9 | HGNC_3356 or HGNC_3357 or HGNC_3358 | -
glycogenin self-glucosylation | Tyr-194 of apo-glycogenin protein (primer for glycogen synthesis) + 8 UDP-D-glucose(2-) → primed glycogenin (glycogenin-8[1,4-Glc]) + 8 proton + 8 UDP(3-) | cytoplasm | - | (HGNC_4699 and HGNC_4706) or (HGNC_4699 and HGNC_4707) or (HGNC_4700 and HGNC_4706) or (HGNC_4700 and HGNC_4707) | -
glycogen synthase (ggn -> glygn1) | primed glycogenin (glycogenin-8[1,4-Glc]) + 3 UDP-D-glucose(2-) → glycogen, structure 1 (glycogenin-11[1,4-Glc]) + 3 proton + 3 UDP(3-) | cytoplasm | - | (HGNC_4699 and HGNC_4706) or (HGNC_4699 and HGNC_4707) or (HGNC_4700 and HGNC_4706) or (HGNC_4700 and HGNC_4707) | -
1,4-alpha-glucan branching enzyme (glygn1 -> glygn2) | glycogen, structure 1 (glycogenin-11[1,4-Glc]) → glycogen, structure 2 (glycogenin-1,6-{7[1,4-Glc], 4[1,4-Glc]}) | cytoplasm | - | HGNC_4180 | -
glycogen phosphorylase (glygn2 -> dxtrn) | glycogen, structure 2 (glycogenin-1,6-{7[1,4-Glc], 4[1,4-Glc]}) + 3 hydrogenphosphate → phosphorylase-limit dextrin (glycogenin-1,6{4[1,4-Glc], 4[1,4-Glc]}) + 3 alpha-D-glucose 1-phosphate(2-) | cytoplasm | - | HGNC_9723 or HGNC_9725 or HGNC_9726 | -
glycogen debranching enzyme | phosphorylase-limit dextrin (glycogenin-1,6{4[1,4-Glc], 4[1,4-Glc]}) + water → D-glucopyranose + glycogen, structure 3 (glycogenin-7[1,4-Glc]) | cytoplasm | - | HGNC_321 | -
glycogen phosphorylase (amyls -> glc-D) | glycogen, structure 3 (glycogenin-7[1,4-Glc]) + 7 water → Tyr-194 of apo-glycogenin protein (primer for glycogen synthesis) + 7 D-glucopyranose | cytoplasm | - | HGNC_9723 or HGNC_9725 or HGNC_9726 | -